One subsystem of KBase model GCF_001553195.1, a genome-scale metabolic model of Mycoplasmopsis canis PG 14: 33 reactions and 8 genes.
The model file names no subsystems; reactions are grouped by the subsystem or pathway that their identifiers have in BiGG, VMH, KEGG or MetaCyc, so a group may be only a fragment of its pathway.

1. ATP:AMP phosphotransferase, EC 2.7.4.3
   ATP + AMP + H+ ⇌ 2 ADP  (cytosol)
   Genes: AXW82_RS02575

2. rxn04457
   5-Hydroxy-2-oxo-4-ureido-2,5-dihydro-1H-imidazole-5-carboxylate → CO2 + (R)-Allantoin  (cytosol)

3. Adenosine 5'-monophosphate phosphohydrolase, EC 3.1.3.5
   H2O + AMP → Phosphate + Adenosine  (cytosol)
   Genes: AXW82_RS03245

4. Adenosine:phosphate alpha-D-ribosyltransferase, EC 2.4.2.1
   Phosphate + Adenosine ⇌ Adenine + Ribose 1-phosphate  (cytosol)
   Genes: AXW82_RS01650

5. AMP:diphosphate phospho-D-ribosyltransferase, EC 2.4.2.7, 2.4.2.8
   PRPP + Adenine → PPi + AMP + H+  (cytosol)
   Genes: AXW82_RS02100

6. Deoxyadenosine:orthophosphate ribosyltransferase, EC 2.4.2.1
   Phosphate + Deoxyadenosine ⇌ Adenine + deoxyribose-1-phosphate  (cytosol)
   Genes: AXW82_RS01650

7. Deoxyguanosine:orthophosphate ribosyltransferase, EC 2.4.2.1, 2.4.2.4
   Phosphate + Deoxyguanosine ⇌ Guanine + deoxyribose-1-phosphate  (cytosol)
   Genes: AXW82_RS01650

8. guanosine:phosphate alpha-D-ribosyltransferase, EC 2.4.2.1, 2.4.2.15
   Phosphate + Guanosine ⇌ Guanine + Ribose 1-phosphate  (cytosol)
   Genes: AXW82_RS01650

9. GMP:diphosphate 5-phospho-alpha-D-ribosyltransferase, EC 2.4.2.22, 2.4.2.7, 2.4.2.8
   PRPP + Guanine → PPi + H+ + GMP  (cytosol)
   Genes: AXW82_RS02940

10. Guanosine 5'-monophosphate phosphohydrolase, EC 3.1.3.5
   H2O + GMP → Phosphate + Guanosine  (cytosol)
   Genes: AXW82_RS03245

11. ATP:GMP phosphotransferase, EC 2.7.4.8
   ATP + H+ + GMP ⇌ ADP + GDP  (cytosol)
   Genes: AXW82_RS02650

12. inosine:phosphate alpha-D-ribosyltransferase, EC 2.4.2.1, 2.4.2.15
   Phosphate + Inosine ⇌ HYXN + Ribose 1-phosphate  (cytosol)
   Genes: AXW82_RS01650

13. IMP:diphosphate phospho-D-ribosyltransferase, EC 2.4.2.8
   PRPP + HYXN → PPi + H+ + IMP  (cytosol)
   Genes: AXW82_RS02940

14. Inosine 5'-monophosphate phosphohydrolase, EC 3.1.3.5, 3.1.3.99
   H2O + IMP → Phosphate + Inosine  (cytosol)
   Genes: AXW82_RS03245

15. AMP aminohydrolase, EC 3.5.4.17, 3.5.4.6
   NH3 + IMP → H2O + AMP + H+  (cytosol)

16. Deoxyinosine:orthophosphate ribosyltransferase, EC 2.4.2.1, 2.4.2.4
   Phosphate + Deoxyinosine ⇌ HYXN + deoxyribose-1-phosphate  (cytosol)
   Genes: AXW82_RS01650

17. Xanthosine:orthophosphate ribosyltransferase, EC 2.4.2.-, 2.4.2.1
   Phosphate + Xanthosine ⇌ XAN + Ribose 1-phosphate  (cytosol)
   Genes: AXW82_RS01650

18. XMP:pyrophosphate phosphoribosyltransferase, EC 2.4.2.22, 2.4.2.8
   PRPP + XAN → PPi + H+ + XMP  (cytosol)
   Genes: AXW82_RS02940

19. Xanthosine 5'-phosphate phosphohydrolase, EC 3.1.3.5
   H2O + XMP → Phosphate + Xanthosine  (cytosol)
   Genes: AXW82_RS03245

20. hypoxanthine:NAD+ oxidoreductase, EC 1.17.1.4
   NADH + H+ + XAN → H2O + NAD + HYXN  (cytosol)

21. Ribose-5-phosphate:ammonia ligase (ADP-forming), EC 6.3.4.7
   ATP + NH3 + ribose-5-phosphate → ADP + Phosphate + H+ + 5-Phosphoribosylamine  (cytosol)

22. 5-Phospho-D-ribosylamine:glycine ligase (ADP-forming), EC 6.3.4.13
   ATP + Glycine + 5-Phosphoribosylamine → ADP + Phosphate + H+ + GAR  (cytosol)

23. 10-Formyltetrahydrofolate:5'-phosphoribosylglycinamide formyltransferase, EC 2.1.2.2
   10-Formyltetrahydrofolate + GAR → H+ + Tetrahydrofolate + N-Formyl-GAR  (cytosol)

24. 5'-Phosphoribosylformylglycinamide:L-glutamine amido-ligase (ADP-forming), EC 6.3.5.3
   H2O + ATP + L-Glutamine + N-Formyl-GAR → ADP + Phosphate + L-Glutamate + H+ + 5'-Phosphoribosylformylglycinamidine  (cytosol)

25. 2-(Formamido)-N1-(5-phosphoribosyl)acetamidine cyclo-ligase (ADP-forming), EC 6.3.3.1
   ATP + 5'-Phosphoribosylformylglycinamidine → ADP + Phosphate + H+ + AIR  (cytosol)

26. (S)-ureidoglycolate amidohydrolase (decarboxylating), EC 3.5.1.116, 3.5.3.19
   CO2 + 2 NH3 + Glyoxalate → H2O + 2 H+ + Ureidoglycolate  (cytosol)

27. xanthine:NAD+ oxidoreductase, EC 1.1.1.204, 1.17.1.4
   NADH + H+ + Urate → H2O + NAD + XAN  (cytosol)

28. 2'-Deoxyguanosine 5'-monophosphate phosphohydrolase, EC 3.1.3.5
   H2O + dGMP → Phosphate + Deoxyguanosine  (cytosol)
   Genes: AXW82_RS03245

29. ATP:deoxyguanosine 5'-phosphotransferase, EC 2.7.1.113
   ATP + Deoxyguanosine ⇌ ADP + H+ + dGMP  (cytosol)
   Genes: AXW82_RS00735 and AXW82_RS00740

30. ATP:(d)GMP phosphotransferase, EC 2.7.4.12, 2.7.4.8
   ATP + H+ + dGMP ⇌ ADP + dGDP  (cytosol)
   Genes: AXW82_RS02650

31. ATP:deoxyadenosine 5'-phosphotransferase, EC 2.7.1.76
   ATP + Deoxyadenosine ⇌ ADP + H+ + dAMP  (cytosol)
   Genes: AXW82_RS00735 and AXW82_RS00740

32. ATP:dAMP phosphotransferase, EC 2.7.4.11, 2.7.4.3
   ATP + H+ + dAMP ⇌ ADP + dADP  (cytosol)
   Genes: AXW82_RS02575

33. 2'-Deoxyadenosine 5'-monophosphate phosphohydrolase, EC 3.1.3.5
   H2O + dAMP → Phosphate + Deoxyadenosine  (cytosol)
   Genes: AXW82_RS03245

Genes: AXW82_RS02940, AXW82_RS01650, AXW82_RS02575, AXW82_RS03245, AXW82_RS00735, AXW82_RS00740, AXW82_RS02100, AXW82_RS02650

Subsystem: Purine metabolism